One carbon pool by folate in Clostridium sp. CAG:594
Subsystem of 1262826.0 (lanl/friendlyNets), a genome-scale metabolic model of Clostridium sp. CAG:594. It holds 6 reactions and 3 genes.
The model file names no subsystems; reactions are grouped by the subsystem or pathway that their identifiers have in BiGG, VMH, KEGG or MetaCyc, so a group may be only a fragment of its pathway.

1. 5,10-methylenetetrahydrofolate:NADP+ oxidoreductase, EC 1.5.1.5
   NADP + 5-10-Methylenetetrahydrofolate ⇌ 5-10-Methenyltetrahydrofolate + NADPH  (cytosol)
   Genes: CDA79980.1

2. 5,10-Methenyltetrahydrofolate 5-hydrolase(decyclizing), EC 3.5.4.9
   H2O + 5-10-Methenyltetrahydrofolate ⇌ 10-Formyltetrahydrofolate + H+  (cytosol)
   Genes: CDA79980.1

3. S-Aminomethyldihydrolipoylprotein:(6S)-tetrahydrofolate aminomethyltransferase (ammonia-forming), EC 2.1.2.10
   H2O + 5-10-Methenyltetrahydrofolate ⇌ 5-Formyltetrahydrofolate + H+  (cytosol)
   Genes: CDA79981.1

4. 5,6,7,8-Tetrahydrofolate:NADP+ oxidoreductase, EC 1.5.1.3
   NADP + Tetrahydrofolate ⇌ NADPH + H+ + Dihydrofolate  (cytosol)
   Genes: CDA80345.1

5. Dihydrofolate:NADP+ oxidoreductase, EC 1.5.1.3
   Dihydrofolate + NADP ⇌ Folate + NADPH + H+  (cytosol)
   Genes: CDA80345.1

6. 5-methyltetrahydrofolate:NAD+ oxidoreductase, EC 1.5.1.20
   NADH + H+ + 5-10-Methylenetetrahydrofolate → NAD + 5-Methyltetrahydrofolate  (cytosol)

Genes: CDA79980.1, CDA79981.1, CDA80345.1